Transport, periplasmatic in Escherichia coli KTE20 (part 1 of 6)
Subsystem of AGORA2 Escherichia coli KTE20, a genome-scale metabolic model of Escherichia coli KTE20, version 2.01. It holds 1157 reactions.

1. 1,5-Diaminopentane diffusion extracellular to periplasm (15DAPtex)
   1,5-Diaminopentane [extracellular space] <-> 1,5-Diaminopentane [periplasm]

2. Lysine/Cadaverine antiporter, periplasmatic (CADVtpp)
   1,5-Diaminopentane [cytosol] + proton [periplasm] + L-lysine [periplasm] <-> 1,5-Diaminopentane [periplasm] + proton [cytosol] + L-lysine [cytosol]

3. L-lysine reversible transport via proton symport, periplasmatic (LYSt2rpp)
   proton [periplasm] + L-lysine [periplasm] <-> proton [cytosol] + L-lysine [cytosol]

4. L-lysine transport out via proton antiport (cytoplasm to extracellular), periplasmatic (LYSt3pp)
   proton [periplasm] + L-lysine [cytosol] -> proton [cytosol] + L-lysine [periplasm]

5. L-lysine diffusion extracellular to periplasm (LYS_Ltex)
   L-lysine [extracellular space] <-> L-lysine [periplasm]

6. 1,5-Diaminopentane (cadaverine) export, periplasmatic (15DAPtpp)
   1,5-Diaminopentane [cytosol] -> 1,5-Diaminopentane [periplasm]

7. 1-hydroxy S-ibuprofen-glucuronide diffusion extracellular to periplasm (1HIBUPGLU_Stex)
   1-hydroxy S-ibuprofen-glucuronide [extracellular space] <-> 1-hydroxy S-ibuprofen-glucuronide [periplasm]

8. Glucuronate transport in via proton symport (in),1-hydroxy S-ibuprofen-glucuronide, periplasmatic (1HIBUPGLU_St2pp)
   1-hydroxy S-ibuprofen-glucuronide [periplasm] + proton [periplasm] -> 1-hydroxy S-ibuprofen-glucuronide [cytosol] + proton [cytosol]

9. beta-glucuronidase reaction product export,1-hydroxy S-ibuprofen, periplasmatic (1HIBUP_Stepp)
   1-hydroxy S-ibuprofen [cytosol] -> 1-hydroxy S-ibuprofen [periplasm]

10. 1-hydroxy S-ibuprofen diffusion extracellular to periplasm (1HIBUP_Stex)
   1-hydroxy S-ibuprofen [extracellular space] <-> 1-hydroxy S-ibuprofen [periplasm]

11. 1-OH-midazolam-glucuronide diffusion extracellular to periplasm (1HMDGLUCtex)
   1-OH-midazolam-glucuronide [extracellular space] <-> 1-OH-midazolam-glucuronide [periplasm]

12. Glucuronate transport in via proton symport 1-OH-midazolam-glucuronide, periplasmatic (1HMDGLUCt2pp)
   1-OH-midazolam-glucuronide [periplasm] + proton [periplasm] -> 1-OH-midazolam-glucuronide [cytosol] + proton [cytosol]

13. beta-glucuronidase reaction product export 1-OH-midazolam, periplasmatic (1OHMDZtepp)
   1-OH-midazolam [cytosol] -> 1-OH-midazolam [periplasm]

14. 1-OH-midazolam diffusion extracellular to periplasm (1OHMDZtex)
   1-OH-midazolam [extracellular space] <-> 1-OH-midazolam [periplasm]

15. 2-Dehydro-3-deoxy-D-gluconate diffusion extracellular to periplasm (2DDGLCNtex)
   2-Dehydro-3-deoxy-D-gluconate [extracellular space] <-> 2-Dehydro-3-deoxy-D-gluconate [periplasm]

16. 2-dehydro-3-deoxy-D-gluconate transport via proton symport, reversible, periplasmatic (DDGLCNt2rpp)
   2-Dehydro-3-deoxy-D-gluconate [periplasm] + proton [periplasm] <-> 2-Dehydro-3-deoxy-D-gluconate [cytosol] + proton [cytosol]

17. 2-Demethylmenaquinone 8 diffusion extracellular to periplasm (2DMMQ8tex)
   2-Demethylmenaquinone 8 [extracellular space] <-> 2-Demethylmenaquinone 8 [periplasm]

18. 2-Demethylmenaquinone 8 uptake via ABC transporter, periplasmatic (2DMMQ8abcpp)
   2-Demethylmenaquinone 8 [periplasm] + ATP [cytosol] + Water [cytosol] -> 2-Demethylmenaquinone 8 [cytosol] + ADP [cytosol] + proton [cytosol] + hydrogenphosphate [cytosol]

19. 2-hydroxy-atorvastatin-acyl-glucuronide diffusion extracellular to periplasm (2HATVACIDGLUCtex)
   2-hydroxy-atorvastatin-acyl-glucuronide [extracellular space] <-> 2-hydroxy-atorvastatin-acyl-glucuronide [periplasm]

20. Glucuronate transport in via proton symport 2-hydroxy-atorvastatin-acyl-glucuronide, periplasmatic (2HATVACIDGLUCt2pp)
   2-hydroxy-atorvastatin-acyl-glucuronide [periplasm] + proton [periplasm] -> 2-hydroxy-atorvastatin-acyl-glucuronide [cytosol] + proton [cytosol]

21. beta-glucuronidase reaction product export 2-hydroxy-atorvastatin-acid / ortho-hydroxy-atorvastatin acid, periplasmatic (2HATVACIDtepp)
   2-hydroxy-atorvastatin-acid / ortho-hydroxy-atorvastatin acid [cytosol] -> 2-hydroxy-atorvastatin-acid / ortho-hydroxy-atorvastatin acid [periplasm]

22. 2-hydroxy-atorvastatin-acid / ortho-hydroxy-atorvastatin acid diffusion extracellular to periplasm (2HATVACIDtex)
   2-hydroxy-atorvastatin-acid / ortho-hydroxy-atorvastatin acid [extracellular space] <-> 2-hydroxy-atorvastatin-acid / ortho-hydroxy-atorvastatin acid [periplasm]

23. 2-hydroxy-atorvastatin-lactone-glucuronide diffusion extracellular to periplasm (2HATVLACGLUCtex)
   2-hydroxy-atorvastatin-lactone-glucuronide [extracellular space] <-> 2-hydroxy-atorvastatin-lactone-glucuronide [periplasm]

24. Glucuronate transport in via proton symport 2-hydroxy-atorvastatin-lactone-glucuronide, periplasmatic (2HATVLACGLUCt2pp)
   2-hydroxy-atorvastatin-lactone-glucuronide [periplasm] + proton [periplasm] -> 2-hydroxy-atorvastatin-lactone-glucuronide [cytosol] + proton [cytosol]

25. beta-glucuronidase reaction product export 2-hydroxy-atorvastatin-lactone / ortho-hydroxy-atorvastatin lactone, periplasmatic (2HATVLACtepp)
   2-hydroxy-atorvastatin-lactone / ortho-hydroxy-atorvastatin lactone [cytosol] -> 2-hydroxy-atorvastatin-lactone / ortho-hydroxy-atorvastatin lactone [periplasm]

26. 2-hydroxy-atorvastatin-lactone / ortho-hydroxy-atorvastatin lactone diffusion extracellular to periplasm (2HATVLACtex)
   2-hydroxy-atorvastatin-lactone / ortho-hydroxy-atorvastatin lactone [extracellular space] <-> 2-hydroxy-atorvastatin-lactone / ortho-hydroxy-atorvastatin lactone [periplasm]

27. 2-hydroxy S-ibuprofen-glucuronide diffusion extracellular to periplasm (2HIBUPGLU_Stex)
   2-hydroxy S-ibuprofen-glucuronide [extracellular space] <-> 2-hydroxy S-ibuprofen-glucuronide [periplasm]

28. Glucuronate transport in via proton symport (in),2-hydroxy S-ibuprofen-glucuronide, periplasmatic (2HIBUPGLU_St2pp)
   2-hydroxy S-ibuprofen-glucuronide [periplasm] + proton [periplasm] -> 2-hydroxy S-ibuprofen-glucuronide [cytosol] + proton [cytosol]

29. beta-glucuronidase reaction product export,2-hydroxy-S-ibuprofen, periplasmatic (2HIBUP_Stepp)
   2-hydroxy-S-ibuprofen [cytosol] -> 2-hydroxy-S-ibuprofen [periplasm]

30. 2-hydroxy-S-ibuprofen diffusion extracellular to periplasm (2HIBUP_Stex)
   2-hydroxy-S-ibuprofen [extracellular space] <-> 2-hydroxy-S-ibuprofen [periplasm]

31. 2-Oxobutanoate diffusion extracellular to periplasm (2OBUTtex)
   2-Oxobutanoate [extracellular space] <-> 2-Oxobutanoate [periplasm]

32. 2-Oxobutanoate transport via proton symport, reversible, periplasmatic (2OBUTt2rpp)
   2-Oxobutanoate [periplasm] + proton [periplasm] <-> 2-Oxobutanoate [cytosol] + proton [cytosol]

33. 2-Hydroxy Carbamazepine Glucuronide diffusion extracellular to periplasm (2OH_CBZ_GLCtex)
   2-Hydroxy Carbamazepine Glucuronide [extracellular space] <-> 2-Hydroxy Carbamazepine Glucuronide [periplasm]

34. Glucuronate transport in via proton symport 2-Hydroxy Carbamazepine Glucuronide, periplasmatic (2OH_CBZ_GLCt2pp)
   2-Hydroxy Carbamazepine Glucuronide [periplasm] + proton [periplasm] -> 2-Hydroxy Carbamazepine Glucuronide [cytosol] + proton [cytosol]

35. beta-glucuronidase reaction product export 2-Hydroxycarbamazepine, periplasmatic (2OH_CBZtepp)
   2-Hydroxycarbamazepine [cytosol] -> 2-Hydroxycarbamazepine [periplasm]

36. 2-Hydroxycarbamazepine diffusion extracellular to periplasm (2OH_CBZtex)
   2-Hydroxycarbamazepine [extracellular space] <-> 2-Hydroxycarbamazepine [periplasm]

37. 2-Hydroxymetronidazole Glucuronide diffusion extracellular to periplasm (2OH_MTZ_GLCtex)
   2-Hydroxymetronidazole Glucuronide [extracellular space] <-> 2-Hydroxymetronidazole Glucuronide [periplasm]

38. Glucuronate transport in via proton symport 2-Hydroxymetronidazole Glucuronide, periplasmatic (2OH_MTZ_GLCt2pp)
   2-Hydroxymetronidazole Glucuronide [periplasm] + proton [periplasm] -> 2-Hydroxymetronidazole Glucuronide [cytosol] + proton [cytosol]

39. beta-glucuronidase reaction product export 2-Hydroxymetronidazole, periplasmatic (2OH_MTZtepp)
   2-Hydroxymetronidazole [cytosol] -> 2-Hydroxymetronidazole [periplasm]

40. 2-Hydroxymetronidazole diffusion extracellular to periplasm (2OH_MTZtex)
   2-Hydroxymetronidazole [extracellular space] <-> 2-Hydroxymetronidazole [periplasm]

41. L-dopa diffusion extracellular to periplasm (34DHPHEtex)
   L-dopa [extracellular space] <-> L-dopa [periplasm]

42. L-Dopa/Dopamine antiport, periplasmatic (DOPA34DHPHEtpp)
   L-dopa [periplasm] + Dopamine [cytosol] <-> L-dopa [cytosol] + Dopamine [periplasm]

43. Dopamine diffusion extracellular to periplasm (DOPAtex)
   Dopamine [extracellular space] <-> Dopamine [periplasm]

44. 3-hydroxy S-ibuprofen-glucuronide diffusion extracellular to periplasm (3HIBUPGLU_Stex)
   3-hydroxy S-ibuprofen-glucuronide [extracellular space] <-> 3-hydroxy S-ibuprofen-glucuronide [periplasm]

45. Glucuronate transport in via proton symport (in),3-hydroxy S-ibuprofen-glucuronide, periplasmatic (3HIBUPGLU_St2pp)
   3-hydroxy S-ibuprofen-glucuronide [periplasm] + proton [periplasm] -> 3-hydroxy S-ibuprofen-glucuronide [cytosol] + proton [cytosol]

46. beta-glucuronidase reaction product export,3-hydroxy S-ibuprofen, periplasmatic (3HIBUP_Stepp)
   3-hydroxy S-ibuprofen [cytosol] -> 3-hydroxy S-ibuprofen [periplasm]

47. 3-hydroxy S-ibuprofen diffusion extracellular to periplasm (3HIBUP_Stex)
   3-hydroxy S-ibuprofen [extracellular space] <-> 3-hydroxy S-ibuprofen [periplasm]

48. beta-glucuronidase reaction product export 3-methoxy-acetaminophen, periplasmatic (3MEACMPtepp)
   3-methoxy-acetaminophen [cytosol] -> 3-methoxy-acetaminophen [periplasm]

49. 3-methoxy-acetaminophen diffusion extracellular to periplasm (3MEACMPtex)
   3-methoxy-acetaminophen [extracellular space] <-> 3-methoxy-acetaminophen [periplasm]

50. 3-Hydroxy Carbamazepine Glucuronide diffusion extracellular to periplasm (3OH_CBZ_GLCtex)
   3-Hydroxy Carbamazepine Glucuronide [extracellular space] <-> 3-Hydroxy Carbamazepine Glucuronide [periplasm]

51. Glucuronate transport in via proton symport 3-Hydroxy Carbamazepine Glucuronide, periplasmatic (3OH_CBZ_GLCt2pp)
   3-Hydroxy Carbamazepine Glucuronide [periplasm] + proton [periplasm] -> 3-Hydroxy Carbamazepine Glucuronide [cytosol] + proton [cytosol]

52. beta-glucuronidase reaction product export 3-Hydroxycarbamazepine, periplasmatic (3OH_CBZtepp)
   3-Hydroxycarbamazepine [cytosol] -> 3-Hydroxycarbamazepine [periplasm]

53. 3-Hydroxycarbamazepine diffusion extracellular to periplasm (3OH_CBZtex)
   3-Hydroxycarbamazepine [extracellular space] <-> 3-Hydroxycarbamazepine [periplasm]

54. 3-Hydroxydesloratadine Glucuronide diffusion extracellular to periplasm (3OH_DLOR_GLCtex)
   3-Hydroxydesloratadine Glucuronide [extracellular space] <-> 3-Hydroxydesloratadine Glucuronide [periplasm]

55. Glucuronate transport in via proton symport 3-Hydroxydesloratadine Glucuronide, periplasmatic (3OH_DLOR_GLCt2pp)
   3-Hydroxydesloratadine Glucuronide [periplasm] + proton [periplasm] -> 3-Hydroxydesloratadine Glucuronide [cytosol] + proton [cytosol]

56. beta-glucuronidase reaction product export 3-Hydroxydesloratadine, periplasmatic (3OH_DLORtepp)
   3-Hydroxydesloratadine [cytosol] -> 3-Hydroxydesloratadine [periplasm]

57. 3-Hydroxydesloratadine diffusion extracellular to periplasm (3OH_DLORtex)
   3-Hydroxydesloratadine [extracellular space] <-> 3-Hydroxydesloratadine [periplasm]

58. 3-Hydroxy N-Desethylamiodarone Glucuronide (3-Hydroxy_MDEA_Glc) (M15) diffusion extracellular to periplasm (3OH_MDEA_GLCtex)
   3-Hydroxy N-Desethylamiodarone Glucuronide (3-Hydroxy_MDEA_Glc) (M15) [extracellular space] <-> 3-Hydroxy N-Desethylamiodarone Glucuronide (3-Hydroxy_MDEA_Glc) (M15) [periplasm]

59. Glucuronate transport in via proton symport 3-Hydroxy N-Desethylamiodarone Glucuronide (3-Hydroxy_MDEA_Glc) (M15), periplasmatic (3OH_MDEA_GLCt2pp)
   3-Hydroxy N-Desethylamiodarone Glucuronide (3-Hydroxy_MDEA_Glc) (M15) [periplasm] + proton [periplasm] -> 3-Hydroxy N-Desethylamiodarone Glucuronide (3-Hydroxy_MDEA_Glc) (M15) [cytosol] + proton [cytosol]

60. beta-glucuronidase reaction product export 3-Hydroxy N-Desethylamiodarone (3-Hydroxy_MDEA) (M8), periplasmatic (3OH_MDEAtepp)
   3-Hydroxy N-Desethylamiodarone (3-Hydroxy_MDEA) (M8) [cytosol] -> 3-Hydroxy N-Desethylamiodarone (3-Hydroxy_MDEA) (M8) [periplasm]

61. 3-Hydroxy N-Desethylamiodarone (3-Hydroxy_MDEA) (M8) diffusion extracellular to periplasm (3OH_MDEAtex)
   3-Hydroxy N-Desethylamiodarone (3-Hydroxy_MDEA) (M8) [extracellular space] <-> 3-Hydroxy N-Desethylamiodarone (3-Hydroxy_MDEA) (M8) [periplasm]

62. 3-Hydroxymorphinan O-Glucuronide diffusion extracellular to periplasm (3OH_MXN_GLCtex)
   3-Hydroxymorphinan O-Glucuronide [extracellular space] <-> 3-Hydroxymorphinan O-Glucuronide [periplasm]

63. Glucuronate transport in via proton symport 3-Hydroxymorphinan O-Glucuronide, periplasmatic (3OH_MXN_GLCt2pp)
   3-Hydroxymorphinan O-Glucuronide [periplasm] + proton [periplasm] -> 3-Hydroxymorphinan O-Glucuronide [cytosol] + proton [cytosol]

64. beta-glucuronidase reaction product export 3-Hydroxymorphinan, periplasmatic (3OH_MXNtepp)
   3-Hydroxymorphinan [cytosol] -> 3-Hydroxymorphinan [periplasm]

65. 3-Hydroxymorphinan diffusion extracellular to periplasm (3OH_MXNtex)
   3-Hydroxymorphinan [extracellular space] <-> 3-Hydroxymorphinan [periplasm]

66. 4-Aminobutanoate diffusion extracellular to periplasm (4ABUTtex)
   4-Aminobutanoate [extracellular space] <-> 4-Aminobutanoate [periplasm]

67. 4-aminobutyrate reversible transport in via proton symport, irreversible, periplasmatic (ABUTt2pp)
   4-Aminobutanoate [periplasm] + proton [periplasm] -> 4-Aminobutanoate [cytosol] + proton [cytosol]

68. 4-aminobutyrate/glutamate antiport, periplasmatic (GLUABUTt7pp)
   4-Aminobutanoate [cytosol] + L-glutamate [periplasm] <-> 4-Aminobutanoate [periplasm] + L-glutamate [cytosol]

69. 4-Aminobenzoate diffusion extracellular to periplasm (4ABZtex)
   4-Aminobenzoate [extracellular space] <-> 4-Aminobenzoate [periplasm]

70. 4-aminobenzoic acid transport via proton symport, periplasmatic (4ABZt2pp)
   4-Aminobenzoate [periplasm] + proton [periplasm] -> 4-Aminobenzoate [cytosol] + proton [cytosol]

71. 4-Dehydroxytempol 1-O-Glucuronide diffusion extracellular to periplasm (4DH_TPNO_1GLCtex)
   4-Dehydroxytempol 1-O-Glucuronide [extracellular space] <-> 4-Dehydroxytempol 1-O-Glucuronide [periplasm]

72. Glucuronate transport in via proton symport 4-Dehydroxytempol 1-O-Glucuronide, periplasmatic (4DH_TPNO_1GLCt2pp)
   4-Dehydroxytempol 1-O-Glucuronide [periplasm] + proton [periplasm] -> 4-Dehydroxytempol 1-O-Glucuronide [cytosol] + proton [cytosol]

73. beta-glucuronidase reaction product export 4-Dehydroxytempol, periplasmatic (4DH_TPNOtepp)
   4-Dehydroxytempol [cytosol] -> 4-Dehydroxytempol [periplasm]

74. 4-Dehydroxytempol diffusion extracellular to periplasm (4DH_TPNOtex)
   4-Dehydroxytempol [extracellular space] <-> 4-Dehydroxytempol [periplasm]

75. 4-OH-midazolam-glucuronide diffusion extracellular to periplasm (4HMDGLUCtex)
   4-OH-midazolam-glucuronide [extracellular space] <-> 4-OH-midazolam-glucuronide [periplasm]

76. Glucuronate transport in via proton symport 4-OH-midazolam-glucuronide, periplasmatic (4HMDGLUCt2pp)
   4-OH-midazolam-glucuronide [periplasm] + proton [periplasm] -> 4-OH-midazolam-glucuronide [cytosol] + proton [cytosol]

77. beta-glucuronidase reaction product export 4-OH-midazolam, periplasmatic (4OHMDZtepp)
   4-OH-midazolam [cytosol] -> 4-OH-midazolam [periplasm]

78. 4-OH-midazolam diffusion extracellular to periplasm (4OHMDZtex)
   4-OH-midazolam [extracellular space] <-> 4-OH-midazolam [periplasm]

79. 4-Hydroxydiclofenac Glucuronide diffusion extracellular to periplasm (4OH_DCF_GLCtex)
   4-Hydroxydiclofenac Glucuronide [extracellular space] <-> 4-Hydroxydiclofenac Glucuronide [periplasm]

80. Glucuronate transport in via proton symport 4-Hydroxydiclofenac Glucuronide, periplasmatic (4OH_DCF_GLCt2pp)
   4-Hydroxydiclofenac Glucuronide [periplasm] + proton [periplasm] -> 4-Hydroxydiclofenac Glucuronide [cytosol] + proton [cytosol]

81. beta-glucuronidase reaction product export 4-Hydroxydiclofenac, periplasmatic (4OH_DCFtepp)
   4-Hydroxydiclofenac [cytosol] -> 4-Hydroxydiclofenac [periplasm]

82. 4-Hydroxydiclofenac diffusion extracellular to periplasm (4OH_DCFtex)
   4-Hydroxydiclofenac [extracellular space] <-> 4-Hydroxydiclofenac [periplasm]

83. 4-Hydroxybenzyl Ketoprofen Glucuronide diffusion extracellular to periplasm (4OH_KP_GLCtex)
   4-Hydroxybenzyl Ketoprofen Glucuronide [extracellular space] <-> 4-Hydroxybenzyl Ketoprofen Glucuronide [periplasm]

84. Glucuronate transport in via proton symport 4-Hydroxybenzyl Ketoprofen Glucuronide, periplasmatic (4OH_KP_GLCt2pp)
   4-Hydroxybenzyl Ketoprofen Glucuronide [periplasm] + proton [periplasm] -> 4-Hydroxybenzyl Ketoprofen Glucuronide [cytosol] + proton [cytosol]

85. beta-glucuronidase reaction product export 4-Hydroxybenzyl Ketoprofen, periplasmatic (4OH_KPtepp)
   4-Hydroxybenzyl Ketoprofen [cytosol] -> 4-Hydroxybenzyl Ketoprofen [periplasm]

86. 4-Hydroxybenzyl Ketoprofen diffusion extracellular to periplasm (4OH_KPtex)
   4-Hydroxybenzyl Ketoprofen [extracellular space] <-> 4-Hydroxybenzyl Ketoprofen [periplasm]

87. 4-Hydroxy Levamisole Glucuronide diffusion extracellular to periplasm (4OH_LEVOLE_GLCtex)
   4-Hydroxy Levamisole Glucuronide [extracellular space] <-> 4-Hydroxy Levamisole Glucuronide [periplasm]

88. Glucuronate transport in via proton symport 4-Hydroxy Levamisole Glucuronide, periplasmatic (4OH_LEVOLE_GLCt2pp)
   4-Hydroxy Levamisole Glucuronide [periplasm] + proton [periplasm] -> 4-Hydroxy Levamisole Glucuronide [cytosol] + proton [cytosol]

89. beta-glucuronidase reaction product export 4-Hydroxy Levamisole (M1), periplasmatic (4OH_LEVOLEtepp)
   4-Hydroxy Levamisole (M1) [cytosol] -> 4-Hydroxy Levamisole (M1) [periplasm]

90. 4-Hydroxy Levamisole (M1) diffusion extracellular to periplasm (4OH_LEVOLEtex)
   4-Hydroxy Levamisole (M1) [extracellular space] <-> 4-Hydroxy Levamisole (M1) [periplasm]

91. 4-Hydroxymethamphetamine Glucuronide diffusion extracellular to periplasm (4OH_METH_GLCtex)
   4-Hydroxymethamphetamine Glucuronide [extracellular space] <-> 4-Hydroxymethamphetamine Glucuronide [periplasm]

92. Glucuronate transport in via proton symport 4-Hydroxymethamphetamine Glucuronide, periplasmatic (4OH_METH_GLCt2pp)
   4-Hydroxymethamphetamine Glucuronide [periplasm] + proton [periplasm] -> 4-Hydroxymethamphetamine Glucuronide [cytosol] + proton [cytosol]

93. beta-glucuronidase reaction product export 4-Hydroxymethamphetamine, periplasmatic (4OH_METHtepp)
   4-Hydroxymethamphetamine [cytosol] -> 4-Hydroxymethamphetamine [periplasm]

94. 4-Hydroxymethamphetamine diffusion extracellular to periplasm (4OH_METHtex)
   4-Hydroxymethamphetamine [extracellular space] <-> 4-Hydroxymethamphetamine [periplasm]

95. 4-Hydroxypropranolol Glucuronide diffusion extracellular to periplasm (4OH_PROPL_GLCtex)
   4-Hydroxypropranolol Glucuronide [extracellular space] <-> 4-Hydroxypropranolol Glucuronide [periplasm]

96. Glucuronate transport in via proton symport 4-Hydroxypropranolol Glucuronide, periplasmatic (4OH_PROPL_GLCt2pp)
   4-Hydroxypropranolol Glucuronide [periplasm] + proton [periplasm] -> 4-Hydroxypropranolol Glucuronide [cytosol] + proton [cytosol]

97. beta-glucuronidase reaction product export 4-Hydroxypropanolol, periplasmatic (4OH_PROPLtepp)
   4-Hydroxypropanolol [cytosol] -> 4-Hydroxypropanolol [periplasm]

98. 4-Hydroxypropanolol diffusion extracellular to periplasm (4OH_PROPLtex)
   4-Hydroxypropanolol [extracellular space] <-> 4-Hydroxypropanolol [periplasm]

99. 4-Hydroxy Triazolam Glucuronide diffusion extracellular to periplasm (4OH_TRZ_GLCtex)
   4-Hydroxy Triazolam Glucuronide [extracellular space] <-> 4-Hydroxy Triazolam Glucuronide [periplasm]

100. Glucuronate transport in via proton symport 4-Hydroxy Triazolam Glucuronide, periplasmatic (4OH_TRZ_GLCt2pp)
   4-Hydroxy Triazolam Glucuronide [periplasm] + proton [periplasm] -> 4-Hydroxy Triazolam Glucuronide [cytosol] + proton [cytosol]

101. beta-glucuronidase reaction product export 4-Hydroxytriazolam, periplasmatic (4OH_TRZtepp)
   4-Hydroxytriazolam [cytosol] -> 4-Hydroxytriazolam [periplasm]

102. 4-Hydroxytriazolam diffusion extracellular to periplasm (4OH_TRZtex)
   4-Hydroxytriazolam [extracellular space] <-> 4-Hydroxytriazolam [periplasm]

103. 4-Hydroxyvoriconazole Glucuronide diffusion extracellular to periplasm (4OH_VCZ_GLCtex)
   4-Hydroxyvoriconazole Glucuronide [extracellular space] <-> 4-Hydroxyvoriconazole Glucuronide [periplasm]

104. Glucuronate transport in via proton symport 4-Hydroxyvoriconazole Glucuronide, periplasmatic (4OH_VCZ_GLCt2pp)
   4-Hydroxyvoriconazole Glucuronide [periplasm] + proton [periplasm] -> 4-Hydroxyvoriconazole Glucuronide [cytosol] + proton [cytosol]

105. beta-glucuronidase reaction product export 4-Hydroxyvoriconazole, periplasmatic (4OH_VCZtepp)
   4-Hydroxyvoriconazole [cytosol] -> 4-Hydroxyvoriconazole [periplasm]

106. 4-Hydroxyvoriconazole diffusion extracellular to periplasm (4OH_VCZtex)
   4-Hydroxyvoriconazole [extracellular space] <-> 4-Hydroxyvoriconazole [periplasm]

107. 5-aminosalicylic acid (Mesalamine) diffusion extracellular to periplasm (5ASAtex)
   5-Aminosalicylic Acid (Mesalamine) [extracellular space] <-> 5-Aminosalicylic Acid (Mesalamine) [periplasm]

108. 5-aminosalicylic acid permease, periplasmatic (5ASAppp)
   5-Aminosalicylic Acid (Mesalamine) [periplasm] <-> 5-Aminosalicylic Acid (Mesalamine) [cytosol]

109. 5-Fluorouracil diffusion extracellular to periplasm (5FURAtex)
   5-Fluorouracil [extracellular space] <-> 5-Fluorouracil [periplasm]

110. 5-Fluorouracil transport via Faciliated Diffusion, periplasmatic (5FURAtpp)
   5-Fluorouracil [periplasm] <-> 5-Fluorouracil [cytosol]

111. 5-Methyltetrahydrofolate diffusion extracellular to periplasm (5MTHFtex)
   5-Methyltetrahydrofolate [extracellular space] <-> 5-Methyltetrahydrofolate [periplasm]

112. 5-hydroxy-fluvastatin-glucuronide diffusion extracellular to periplasm (5OHFVSGLUtex)
   5-hydroxy-fluvastatin-glucuronide [extracellular space] <-> 5-hydroxy-fluvastatin-glucuronide [periplasm]

113. Glucuronate transport in via proton symport 5-hydroxy-fluvastatin-glucuronide, periplasmatic (5OHFVSGLUt2pp)
   5-hydroxy-fluvastatin-glucuronide [periplasm] + proton [periplasm] -> 5-hydroxy-fluvastatin-glucuronide [cytosol] + proton [cytosol]

114. beta-glucuronidase reaction product export 5-hydroxy-fluvastatin, periplasmatic (5OHFVStepp)
   5-hydroxy-fluvastatin [cytosol] -> 5-hydroxy-fluvastatin [periplasm]

115. 5-hydroxy-fluvastatin diffusion extracellular to periplasm (5OHFVStex)
   5-hydroxy-fluvastatin [extracellular space] <-> 5-hydroxy-fluvastatin [periplasm]

116. 5-Hydroxy-Sulfapyridine-O-Glucuronide diffusion extracellular to periplasm (5OH_SULFP_GLCtex)
   5-Hydroxy-Sulfapyridine-O-Glucuronide [extracellular space] <-> 5-Hydroxy-Sulfapyridine-O-Glucuronide [periplasm]

117. Glucuronate transport in via proton symport 5-Hydroxy-Sulfapyridine-O-Glucuronide, periplasmatic (5OH_SULFP_GLCt2pp)
   5-Hydroxy-Sulfapyridine-O-Glucuronide [periplasm] + proton [periplasm] -> 5-Hydroxy-Sulfapyridine-O-Glucuronide [cytosol] + proton [cytosol]

118. beta-glucuronidase reaction product export 5-Hydroxy-Sulfapyridine, periplasmatic (5OH_SULFPtepp)
   5-Hydroxy-Sulfapyridine [cytosol] -> 5-Hydroxy-Sulfapyridine [periplasm]

119. 5-Hydroxy-Sulfapyridine diffusion extracellular to periplasm (5OH_SULFPtex)
   5-Hydroxy-Sulfapyridine [extracellular space] <-> 5-Hydroxy-Sulfapyridine [periplasm]

120. 6-beta-OH-gliclazide-glucuronide diffusion extracellular to periplasm (6BHGLZGLCtex)
   6-beta-OH-gliclazide-glucuronide [extracellular space] <-> 6-beta-OH-gliclazide-glucuronide [periplasm]

121. Glucuronate transport in via proton symport 6-beta-OH-gliclazide-glucuronide, periplasmatic (6BHGLZGLCt2pp)
   6-beta-OH-gliclazide-glucuronide [periplasm] + proton [periplasm] -> 6-beta-OH-gliclazide-glucuronide [cytosol] + proton [cytosol]

122. beta-glucuronidase reaction product export 6-beta-OH-gliclazide, periplasmatic (6BHGLZtepp)
   6-beta-OH-gliclazide [cytosol] -> 6-beta-OH-gliclazide [periplasm]

123. 6-beta-OH-gliclazide diffusion extracellular to periplasm (6BHGLZtex)
   6-beta-OH-gliclazide [extracellular space] <-> 6-beta-OH-gliclazide [periplasm]

124. 6-hydroxy-fluvastatin-glucuronide diffusion extracellular to periplasm (6OHFVSGLUtex)
   6-hydroxy-fluvastatin-glucuronide [extracellular space] <-> 6-hydroxy-fluvastatin-glucuronide [periplasm]

125. Glucuronate transport in via proton symport 6-hydroxy-fluvastatin-glucuronide, periplasmatic (6OHFVSGLUt2pp)
   6-hydroxy-fluvastatin-glucuronide [periplasm] + proton [periplasm] -> 6-hydroxy-fluvastatin-glucuronide [cytosol] + proton [cytosol]

126. beta-glucuronidase reaction product export 6-hydroxy-fluvastatin, periplasmatic (6OHFVStepp)
   6-hydroxy-fluvastatin [cytosol] -> 6-hydroxy-fluvastatin [periplasm]

127. 6-hydroxy-fluvastatin diffusion extracellular to periplasm (6OHFVStex)
   6-hydroxy-fluvastatin [extracellular space] <-> 6-hydroxy-fluvastatin [periplasm]

128. 7-Aminoclonazepam diffusion extracellular to periplasm (7A_CZPtex)
   7-Aminoclonazepam [extracellular space] <-> 7-Aminoclonazepam [periplasm]

129. 7-beta-OH-gliclazide-glucuronide diffusion extracellular to periplasm (7BHGLZGLCtex)
   7-beta-OH-gliclazide-glucuronide [extracellular space] <-> 7-beta-OH-gliclazide-glucuronide [periplasm]

130. Glucuronate transport in via proton symport (in),7-beta-OH-gliclazide-glucuronide, periplasmatic (7BHGLZGLCt2pp)
   7-beta-OH-gliclazide-glucuronide [periplasm] + proton [periplasm] -> 7-beta-OH-gliclazide-glucuronide [cytosol] + proton [cytosol]

131. beta-glucuronidase reaction product export,7-beta-OH-gliclazide, periplasmatic (7BHGLZtepp)
   7-beta-OH-gliclazide [cytosol] -> 7-beta-OH-gliclazide [periplasm]

132. 7-beta-OH-gliclazide diffusion extracellular to periplasm (7BHGLZtex)
   7-beta-OH-gliclazide [extracellular space] <-> 7-beta-OH-gliclazide [periplasm]

133. 7-Dehydrochenodeoxycholate diffusion extracellular to periplasm (7DHCDCHOLtex)
   7-Dehydrochenodeoxycholate [extracellular space] <-> 7-Dehydrochenodeoxycholate [periplasm]

134. 3alpha,12alpha-Dihydroxy-7-oxo-5beta-cholanate diffusion extracellular to periplasm (7OCHOLATEtex)
   3alpha,12alpha-Dihydroxy-7-oxo-5beta-cholanate [extracellular space] <-> 3alpha,12alpha-Dihydroxy-7-oxo-5beta-cholanate [periplasm]

135. Bile acid transport, 7-Dehydrocholate, periplasmatic (BIACt4pp)
   3alpha,12alpha-Dihydroxy-7-oxo-5beta-cholanate [periplasm] + proton [periplasm] <-> 3alpha,12alpha-Dihydroxy-7-oxo-5beta-cholanate [cytosol] + proton [cytosol]

136. 7-hydroxy-Efavirenz Glucuronide diffusion extracellular to periplasm (7OH_EFV_GLCtex)
   7-hydroxy-Efavirenz Glucuronide [extracellular space] <-> 7-hydroxy-Efavirenz Glucuronide [periplasm]

137. Glucuronate transport in via proton symport 7-hydroxy-Efavirenz Glucuronide, periplasmatic (7OH_EFV_GLCt2pp)
   7-hydroxy-Efavirenz Glucuronide [periplasm] + proton [periplasm] -> 7-hydroxy-Efavirenz Glucuronide [cytosol] + proton [cytosol]

138. beta-glucuronidase reaction product export 7-hydroxy-Efavirenz, periplasmatic (7OH_EFVtepp)
   7-hydroxy-Efavirenz [cytosol] -> 7-hydroxy-Efavirenz [periplasm]

139. 7-hydroxy-Efavirenz diffusion extracellular to periplasm (7OH_EFVtex)
   7-hydroxy-Efavirenz [extracellular space] <-> 7-hydroxy-Efavirenz [periplasm]

140. 8,14-Dihydroxyefavirenz Glucuronide diffusion extracellular to periplasm (814DIOH_EFV_GLCtex)
   8,14-Dihydroxyefavirenz Glucuronide [extracellular space] <-> 8,14-Dihydroxyefavirenz Glucuronide [periplasm]

141. Glucuronate transport in via proton symport 8 14-Dihydroxyefavirenz Glucuronide, periplasmatic (814DIOH_EFV_GLCt2pp)
   8,14-Dihydroxyefavirenz Glucuronide [periplasm] + proton [periplasm] -> 8,14-Dihydroxyefavirenz Glucuronide [cytosol] + proton [cytosol]

142. beta-glucuronidase reaction product export 8 14-Dihydroxyefavirenz, periplasmatic (814DIOH_EFVtepp)
   8,14-Dihydroxyefavirenz [cytosol] -> 8,14-Dihydroxyefavirenz [periplasm]

143. 8,14-Dihydroxyefavirenz diffusion extracellular to periplasm (814DIOH_EFVtex)
   8,14-Dihydroxyefavirenz [extracellular space] <-> 8,14-Dihydroxyefavirenz [periplasm]

144. 8-hydroxy-Efavirenz Glucuronide diffusion extracellular to periplasm (8OH_EFV_GLCtex)
   8-hydroxy-Efavirenz Glucuronide [extracellular space] <-> 8-hydroxy-Efavirenz Glucuronide [periplasm]

145. Glucuronate transport in via proton symport 8-hydroxy-Efavirenz Glucuronide, periplasmatic (8OH_EFV_GLCt2pp)
   8-hydroxy-Efavirenz Glucuronide [periplasm] + proton [periplasm] -> 8-hydroxy-Efavirenz Glucuronide [cytosol] + proton [cytosol]

146. beta-glucuronidase reaction product export 8-hydroxy-Efavirenz, periplasmatic (8OH_EFVtepp)
   8-hydroxy-Efavirenz [cytosol] -> 8-hydroxy-Efavirenz [periplasm]

147. 8-hydroxy-Efavirenz diffusion extracellular to periplasm (8OH_EFVtex)
   8-hydroxy-Efavirenz [extracellular space] <-> 8-hydroxy-Efavirenz [periplasm]

148. N-Acetyl-5-Aminosalicylic Acid permease, periplasmatic (AC5ASAppp)
   N-Acetyl-5-Aminosalicylic Acid [cytosol] <-> N-Acetyl-5-Aminosalicylic Acid [periplasm]

149. N-Acetyl-5-Aminosalicylic Acid diffusion extracellular to periplasm (AC5ASAtex)
   N-Acetyl-5-Aminosalicylic Acid [extracellular space] <-> N-Acetyl-5-Aminosalicylic Acid [periplasm]

150. acetoacetate diffusion extracellular to periplasm (ACACtex)
   Acetoacetate [extracellular space] <-> Acetoacetate [periplasm]

151. Acetoacetate Transport via Proton Symport, periplasmatic (ACACt2pp)
   Acetoacetate [periplasm] + proton [periplasm] <-> Acetoacetate [cytosol] + proton [cytosol]

152. acetaldehyde diffusion extracellular to periplasm (ACALDtex)
   Acetaldehyde [extracellular space] <-> Acetaldehyde [periplasm]

153. Acetaldehyde Reversible Transport, periplasmatic (ACALDtpp)
   Acetaldehyde [periplasm] <-> Acetaldehyde [cytosol]

154. N-acetyl-D-glucosamine diffusion extracellular to periplasm (ACGAMtex)
   N-acetyl-D-glucosamine [extracellular space] <-> N-acetyl-D-glucosamine [periplasm]

155. N-Acetyl-D-glucosamine transport via PEP:Pyr PTS, periplasmatic (ACGAptspp)
   N-acetyl-D-glucosamine [periplasm] + Phosphoenolpyruvate [cytosol] -> N-acetyl-D-glucosamine 6-phosphate(2-) [cytosol] + Pyruvate [cytosol]

156. N-Acetylisoniazid permease, periplasmatic (ACISNZDppp)
   N-Acetylisoniazid [cytosol] <-> N-Acetylisoniazid [periplasm]

157. N-Acetylisoniazid diffusion extracellular to periplasm (ACISNZDtex)
   N-Acetylisoniazid [extracellular space] <-> N-Acetylisoniazid [periplasm]

158. Acetaminophen glucuronide diffusion extracellular to periplasm (ACMPGLUtex)
   Acetaminophen glucuronide [extracellular space] <-> Acetaminophen glucuronide [periplasm]

159. Glucuronate transport in via proton symport Acetaminophen glucuronide, periplasmatic (ACMPGLUt2pp)
   Acetaminophen glucuronide [periplasm] + proton [periplasm] -> Acetaminophen glucuronide [cytosol] + proton [cytosol]

160. Acetaminophen Glucuronide diffusion extracellular to periplasm (ACMP_GLCtex)
   Acetaminophen Glucuronide [extracellular space] <-> Acetaminophen Glucuronide [periplasm]

161. Glucuronate transport in via proton symport Acetaminophen Glucuronide, periplasmatic (ACMP_GLCt2pp)
   Acetaminophen Glucuronide [periplasm] + proton [periplasm] -> Acetaminophen Glucuronide [cytosol] + proton [cytosol]

162. beta-glucuronidase reaction product export Acetaminophen, periplasmatic (ACMPtepp)
   acetaminophen/ paracetamol [cytosol] -> acetaminophen/ paracetamol [periplasm]

163. acetaminophen/ paracetamol diffusion extracellular to periplasm (ACMPtex)
   acetaminophen/ paracetamol [extracellular space] <-> acetaminophen/ paracetamol [periplasm]

164. Acetyl 4-Aminobenzoylglycine Glucuronide diffusion extracellular to periplasm (AC_AMN_B_GLY_GLCtex)
   Acetyl 4-Aminobenzoylglycine Glucuronide [extracellular space] <-> Acetyl 4-Aminobenzoylglycine Glucuronide [periplasm]

165. Glucuronate transport in via proton symport Acetyl 4-Aminobenzoylglycine Glucuronide, periplasmatic (AC_AMN_B_GLY_GLCt2pp)
   Acetyl 4-Aminobenzoylglycine Glucuronide [periplasm] + proton [periplasm] -> Acetyl 4-Aminobenzoylglycine Glucuronide [cytosol] + proton [cytosol]

166. beta-glucuronidase reaction product export Acetyl 4-Aminobenzoylglycine, periplasmatic (AC_AMN_B_GLYtepp)
   Acetyl 4-Aminobenzoylglycine [cytosol] -> Acetyl 4-Aminobenzoylglycine [periplasm]

167. Acetyl 4-Aminobenzoylglycine diffusion extracellular to periplasm (AC_AMN_B_GLYtex)
   Acetyl 4-Aminobenzoylglycine [extracellular space] <-> Acetyl 4-Aminobenzoylglycine [periplasm]

168. acetate diffusion extracellular to periplasm (ACtex)
   Acetate [extracellular space] <-> Acetate [periplasm]

169. acetate transporter, periplasmatic (ACtrpp)
   Acetate [periplasm] <-> Acetate [cytosol]

170. Adenosine diffusion extracellular to periplasm (ADNtex)
   Adenosine [extracellular space] <-> Adenosine [periplasm]

171. Adenosine Transport Cnt3, periplasmatic (ADNCNT3tcpp)
   Adenosine [periplasm] + proton [periplasm] <-> Adenosine [cytosol] + proton [cytosol]

172. Adenosylcobalamin diffusion extracellular to periplasm (ADOCBLtex)
   Adenosylcobalamin [extracellular space] <-> Adenosylcobalamin [periplasm]

173. Adenosylcobalamin transport via ABC system, periplasmatic (ADOCBLabcpp)
   Adenosylcobalamin [periplasm] + ATP [cytosol] + Water [cytosol] -> Adenosylcobalamin [cytosol] + ADP [cytosol] + proton [cytosol] + hydrogenphosphate [cytosol]

174. Release of B12 by SIMPle Diffusion, periplasmatic (CBLTDepp)
   Adenosylcobalamin [cytosol] -> Adenosylcobalamin [periplasm]

175. 2-Oxoglutarate diffusion extracellular to periplasm (AKGtex)
   2-Oxoglutarate [extracellular space] <-> 2-Oxoglutarate [periplasm]

176. 2-oxoglutarate reversible transport via symport, periplasmatic (AKGt2rpp)
   2-Oxoglutarate [periplasm] + proton [periplasm] <-> 2-Oxoglutarate [cytosol] + proton [cytosol]

177. L-alanyl-L-aspartate diffusion extracellular to periplasm (ALAASPtex)
   L-alanyl-L-aspartate [extracellular space] <-> L-alanyl-L-aspartate [periplasm]

178. L-alanyl-L-aspartate transport via ABC system, periplasmatic (ALAASPabcpp)
   L-alanyl-L-aspartate [periplasm] + ATP [cytosol] + Water [cytosol] -> ADP [cytosol] + L-alanyl-L-aspartate [cytosol] + proton [cytosol] + hydrogenphosphate [cytosol]

179. L-alanyl-L-glutamine diffusion extracellular to periplasm (ALAGLNtex)
   L-alanyl-L-glutamine [extracellular space] <-> L-alanyl-L-glutamine [periplasm]